One subsystem of AGORA2 Escherichia coli 2726800, a genome-scale metabolic model of Escherichia coli 2726800, version 2.01: 5 reactions and 6 genes.

1. 6-phospho-3-hexuloisomerase, EC 5.3.1.27
   D-arabino-6-Phospho-hex-3-ulose <=> D-Fructose 6-phosphate  (cytosol)
   Genes: EC2726800_RS21950 or WP_001149592.1
   MetaNetX MNXR85335

2. alpha,beta-Dihydroxyethyl-TPP:formaldehyde glycolaldehydetransferase
   alpha,beta-Dihydroxyethyl-ThDP + formaldehyde <=> glycerone + proton + Thiamine diphosphate  (cytosol)
   Genes: WP_001506942.1

3. D-Xylulose-5-phosphate:formaldehyde glycolaldehydetransferase
   formaldehyde + D-xylulose 5-phosphate(2-) <=> glycerone + Glyceraldehyde 3-phosphate  (cytosol)
   Genes: WP_001506942.1

4. formaldehyde dehydrogenase, EC 1.1.1, 1.1.1.284
   hydroxymethylglutathione + Nicotinamide adenine dinucleotide <=> S-formylglutathionate(1-) + proton + Nicotinamide adenine dinucleotide - reduced  (cytosol)
   Genes: EC2726800_RS02785 or WP_000842102.1
   MetaNetX MNXR2062

5. S-(hydroxymethyl)glutathione:NADP+ oxidoreductase, EC 1.1.1.284
   S-(hydroxymethyl)glutathione(1-) + Nicotinamide adenine dinucleotide phosphate <=> S-formylglutathionate(1-) + proton + Nicotinamide adenine dinucleotide phosphate - reduced  (cytosol)
   Genes: WP_000646150.1 or (WP_000842102.1 or EC2726800_RS02785)
   MetaNetX MNXR8605

Subsystem: Methane metabolism